One subsystem of MJR8396C (wtscott31/megasphaera-mjr8396c-gem), a genome-scale metabolic model of an organism or community that the file does not name: 65 reactions and 8 genes.

- 2-Oxoglutarate + L-Leucine <-> L-Glutamate + 4MOP in the cytosol. L-Leucine:2-oxoglutarate aminotransferase (EC 2.6.1.6, 2.6.1.42), no gene assigned.
- 2-Oxoglutarate + L-Valine <-> L-Glutamate + 3-Methyl-2-oxobutanoate in the cytosol. L-Valine:2-oxoglutarate aminotransferase (EC 2.6.1.6, 2.6.1.42), no gene assigned.
- 2-Oxoglutarate + L-Isoleucine <-> L-Glutamate + 3MOP in the cytosol. L-Isoleucine:2-oxoglutarate aminotransferase (EC 2.6.1.6, 2.6.1.42), no gene assigned.
- H+ + NADH + But-2-enoyl-[acyl-carrier protein] -> NAD + Butyryl-ACP in the cytosol. Butyryl-[acyl-carrier protein]:malonyl-CoA C-acyltransferase(decarboxylating, oxoacyl- and enoyl-reducing) (EC 2.3.1.85, 2.3.1.86), encoded by KQ958143_1_30 or KQ958145_1_43.
- H+ + Butyryl-ACP + Malonyl-acyl-carrierprotein- -> CO2 + 3-Oxohexanoyl-[acp] + ACP in the cytosol. butyryl-[acyl-carrier protein]:malonyl-[acyl-carrier-protein] C-acyltransferase (decarboxylating) (EC 2.3.1.179, 2.3.1.41), encoded by KQ958143_1_30 or KQ958145_1_43 or KQ958155_1_14 or KQ958155_1_19.
- NADP + D-3-Hydroxyhexanoyl-[acp] <-> H+ + NADPH + 3-Oxohexanoyl-[acp] in the cytosol. (3R)-3-Hydroxyhexanoyl-[acyl-carrier-protein]:NADP+ oxidoreductase (EC 1.1.1.100), encoded by KQ958143_1_30 or KQ958145_1_43 or KQ958155_1_17.
- H+ + NADH + (2E)-Dodecenoyl-[acp] -> NAD + Dodecanoyl-ACP in the cytosol. Dodecanoyl-[acyl-carrier protein]:malonyl-CoA C-acyltransferase(decarboxylating, oxoacyl- and enoyl-reducing) (EC 2.3.1.85, 2.3.1.86), encoded by KQ958143_1_30 or KQ958145_1_43.
- H+ + Dodecanoyl-ACP + Malonyl-acyl-carrierprotein- -> CO2 + 3-oxotetradecanoyl-acp + ACP in the cytosol. dodecanoyl-[acyl-carrier-protein]:malonyl-[acyl-carrier-protein] C-acyltransferase (decarboxylating) (EC 2.3.1.179, 2.3.1.41), encoded by KQ958143_1_30 or KQ958145_1_43 or KQ958155_1_14 or KQ958155_1_19.
- NADP + HMA <-> H+ + NADPH + 3-oxotetradecanoyl-acp in the cytosol. (3R)-3-Hydroxytetradecanoyl-[acyl-carrier-protein]:NADP+ oxidoreductase (EC 1.1.1.100), encoded by KQ958143_1_30 or KQ958145_1_43 or KQ958155_1_17.
- H2O + Dodecanoyl-ACP -> H+ + ACP + ddca in the cytosol. Dodecanoyl-[acyl-carrier-protein] hydrolase (EC 3.1.2.21), encoded by KQ958161_1_85 or KQ958206_1_32 or KQ958209_1_20.
- D-3-Hydroxyhexanoyl-[acp] <-> H2O + (2E)-Hexenoyl-[acp] in the cytosol. (3R)-3-Hydroxybutanoyl-[acyl-carrier-protein] hydro-lyase (EC 2.3.1.85, 2.3.1.86), encoded by KQ958143_1_30 or KQ958145_1_43.
- H+ + NADH + (2E)-Hexenoyl-[acp] -> NAD + Hexanoyl-ACP in the cytosol. Hexanoyl-[acyl-carrier protein]:malonyl-CoA C-acyltransferase(decarboxylating, oxoacyl- and enoyl-reducing) (EC 2.3.1.85, 2.3.1.86), encoded by KQ958143_1_30 or KQ958145_1_43.
- H+ + Hexanoyl-ACP + Malonyl-acyl-carrierprotein- -> CO2 + 3-oxooctanoyl-acp + ACP in the cytosol. hexanoyl-[acyl-carrier protein]:malonyl-[acyl-carrier-protein] C-acyltransferase (decarboxylating) (EC 2.3.1.179, 2.3.1.41), encoded by KQ958143_1_30 or KQ958145_1_43 or KQ958155_1_14 or KQ958155_1_19.
- NADP + (R)-3-Hydroxyoctanoyl-[acyl-carrier protein] <-> H+ + NADPH + 3-oxooctanoyl-acp in the cytosol. (3R)-3-Hydroxyoctanoyl-[acyl-carrier-protein]:NADP+ oxidoreductase (EC 1.1.1.100), encoded by KQ958143_1_30 or KQ958145_1_43 or KQ958155_1_17.
- H+ + NADPH + (2E)-Hexenoyl-[acp] -> NADP + Hexanoyl-ACP in the cytosol. Hexanoyl-[acyl-carrier protein]:oxoacyl- and enoyl-reducing and thioester-hydrolysing) (EC 2.3.1.85, 2.3.1.86), encoded by KQ958143_1_30 or KQ958145_1_43.
- R-3-hydroxypalmitoyl-acyl-carrierprotein- <-> H2O + (2E)-Hexadecenoyl-[acp] in the cytosol. (3R)-3-Hydroxypalmitoyl-[acyl-carrier-protein] hydro-lyase (EC 2.3.1.85, 2.3.1.86), encoded by KQ958143_1_30 or KQ958145_1_43.
- H+ + NADH + (2E)-Hexadecenoyl-[acp] -> NAD + hexadecanoyl-acp in the cytosol. Hexadecanoyl-[acyl-carrier protein]:malonyl-CoA C-acyltransferase(decarboxylating, oxoacyl- and enoyl-reducing) (EC 2.3.1.85, 2.3.1.86), encoded by KQ958143_1_30 or KQ958145_1_43.
- H+ + NADPH + (2E)-Hexadecenoyl-[acp] -> NADP + hexadecanoyl-acp in the cytosol. Hexadecanoyl-[acyl-carrier protein:malonyl-CoA C-acyltransferase(decarboxylating, oxoacyl- and enoyl-reducing and thioester-hydrolysing) (EC 2.3.1.85, 2.3.1.86), encoded by KQ958143_1_30 or KQ958145_1_43.
- (R)-3-Hydroxyoctanoyl-[acyl-carrier protein] -> H2O + (2E)-Octenoyl-[acp] in the cytosol. (3R)-3-Hydroxybutanoyl-[acyl-carrier-protein] hydro-lyase (EC 2.3.1.85, 2.3.1.86), encoded by KQ958143_1_30 or KQ958145_1_43.
- H+ + NADH + (2E)-Octenoyl-[acp] -> NAD + Octanoyl-ACP in the cytosol. Octanoyl-[acyl-carrier protein]:malonyl-CoA C-acyltransferase(decarboxylating, oxoacyl- and enoyl-reducing) (EC 2.3.1.85, 2.3.1.86), encoded by KQ958143_1_30 or KQ958145_1_43.
- H+ + Octanoyl-ACP + Malonyl-acyl-carrierprotein- -> CO2 + 3-oxodecanoyl-acp + ACP in the cytosol. Octanoyl-[acyl-carrier protein]:malonyl-[acyl-carrier-protein] C-acyltransferase (decarboxylating) (EC 2.3.1.179, 2.3.1.41), encoded by KQ958143_1_30 or KQ958145_1_43 or KQ958155_1_14 or KQ958155_1_19.
- H+ + NADPH + 3-oxodecanoyl-acp -> NADP + (R)-3-Hydroxydecanoyl-[acyl-carrier protein] in the cytosol. (3R)-3-Hydroxydecanoyl-[acyl-carrier-protein]:NADP+ oxidoreductase (EC 1.1.1.100), encoded by KQ958143_1_30 or KQ958145_1_43 or KQ958155_1_17.
- (R)-3-Hydroxydecanoyl-[acyl-carrier protein] <-> H2O + (2E)-Decenoyl-[acp] in the cytosol. (3R)-3-Hydroxybutanoyl-[acyl-carrier-protein] hydro-lyase (EC 2.3.1.85, 2.3.1.86), encoded by KQ958143_1_30 or KQ958145_1_43.
- H+ + NADH + (2E)-Decenoyl-[acp] -> NAD + Decanoyl-ACP in the cytosol. Decanoyl-[acyl-carrier protein]:malonyl-CoA C-acyltransferase(decarboxylating, oxoacyl- and enoyl-reducing) (EC 2.3.1.85, 2.3.1.86), encoded by KQ958143_1_30 or KQ958145_1_43.
- H+ + Decanoyl-ACP + Malonyl-acyl-carrierprotein- -> CO2 + 3-oxododecanoyl-acp + ACP in the cytosol. Decanoyl-[acyl-carrier protein]:malonyl-[acyl-carrier-protein] C-acyltransferase (decarboxylating) (EC 2.3.1.179, 2.3.1.41), encoded by KQ958143_1_30 or KQ958145_1_43 or KQ958155_1_14 or KQ958155_1_19.
- NADP + D-3-Hydroxydodecanoyl-[acp] <-> H+ + NADPH + 3-oxododecanoyl-acp in the cytosol. (3R)-3-Hydroxydodecanoyl-[acyl-carrier-protein]:NADP+ oxidoreductase (EC 1.1.1.100), encoded by KQ958143_1_30 or KQ958145_1_43 or KQ958155_1_17.
- H2O + Decanoyl-ACP -> H+ + ACP + Decanoate in the cytosol. fatty-acyl-ACP hydrolase (EC 3.1.2.14), no gene assigned.
- H+ + NADPH + (2E)-Decenoyl-[acp] -> NADP + Decanoyl-ACP in the cytosol. Decanoyl-[acyl-carrier protein]:malonyl-CoA C-acyltransferase(decarboxylating, oxoacyl- and enoyl-reducing and thioester-hydrolysing) (EC 2.3.1.85, 2.3.1.86), encoded by KQ958143_1_30 or KQ958145_1_43.
- H2O + Octanoyl-ACP -> H+ + ACP + octanoate in the cytosol. fatty-acyl-ACP hydrolase (EC 3.1.2.14), no gene assigned.
- H+ + NADPH + (2E)-Octenoyl-[acp] -> NADP + Octanoyl-ACP in the cytosol. Octanoyl-[acyl-carrier protein]:malonyl-CoA C-acyltransferase(decarboxylating, oxoacyl- and enoyl-reducing and thioester-hydrolysing) (EC 2.3.1.85, 2.3.1.86), encoded by KQ958143_1_30 or KQ958145_1_43.
- HMA <-> H2O + (2E)-Tetradecenoyl-[acp] in the cytosol. (3R)-3-Hydroxypalmitoyl-[acyl-carrier-protein] hydro-lyase (EC 2.3.1.85, 2.3.1.86), encoded by KQ958143_1_30 or KQ958145_1_43.
- H+ + NADH + (2E)-Tetradecenoyl-[acp] -> NAD + Myristoyl-ACP in the cytosol. Tetradecanoyl-[acyl-carrier protein]:malonyl-CoA C-acyltransferase(decarboxylating, oxoacyl- and enoyl-reducing) (EC 2.3.1.85, 2.3.1.86), encoded by KQ958143_1_30 or KQ958145_1_43.
- H+ + Myristoyl-ACP + Malonyl-acyl-carrierprotein- -> CO2 + 3-oxohexadecanoyl-acp + ACP in the cytosol. Tetradecanoyl-[acyl-carrier protein]:malonyl-[acyl-carrier-protein] C-acyltransferase (decarboxylating) (EC 2.3.1.179, 2.3.1.41), encoded by KQ958143_1_30 or KQ958145_1_43 or KQ958155_1_14 or KQ958155_1_19.
- NADP + R-3-hydroxypalmitoyl-acyl-carrierprotein- <-> H+ + NADPH + 3-oxohexadecanoyl-acp in the cytosol. (3R)-3-Hydroxypalmitoyl-[acyl-carrier-protein]:NADP+ oxidoreductase (EC 1.1.1.100), encoded by KQ958143_1_30 or KQ958145_1_43 or KQ958155_1_17.
- H2O + Myristoyl-ACP -> H+ + ACP + Myristic acid in the cytosol. fatty-acyl-ACP hydrolase (EC 3.1.2.14), no gene assigned.
- H+ + NADPH + (2E)-Tetradecenoyl-[acp] -> NADP + Myristoyl-ACP in the cytosol. Tetradecanoyl-[acyl-carrier protein]:malonyl-CoA C-acyltransferase(decarboxylating, oxoacyl- and enoyl-reducing and thioester-hydrolysing) (EC 2.3.1.85, 2.3.1.86), encoded by KQ958143_1_30 or KQ958145_1_43.
- NADP + (R)-3-Hydroxybutanoyl-[acyl-carrier protein] <-> H+ + NADPH + Acetoacetyl-ACP in the cytosol. (3R)-3-Hydroxybutanoyl-[acyl-carrier protein]:NADP+ oxidoreductase (EC 1.1.1.100), encoded by KQ958143_1_30 or KQ958145_1_43 or KQ958155_1_17.
- H+ + Malonyl-acyl-carrierprotein- + Acetyl-ACP -> CO2 + Acetoacetyl-ACP + ACP in the cytosol. Acyl-[acyl-carrier-protein]:malonyl-[acyl-carrier-protein] C-acyltransferase (decarboxylating) (EC 2.3.1.179, 2.3.1.41), encoded by KQ958143_1_30 or KQ958145_1_43 or KQ958155_1_14 or KQ958155_1_19.
- H+ + NADPH + (2E)-Dodecenoyl-[acp] -> NADP + Dodecanoyl-ACP in the cytosol. Dodecanoyl-[acyl-carrier protein]: malonyl-CoA C-acyltransferase(decarboxylating, oxoacyl- and enoyl-reducing and thioester-hydrolysing) (EC 2.3.1.85, 2.3.1.86), encoded by KQ958143_1_30 or KQ958145_1_43.
- H+ + NADPH + 4-methyl-3-oxo-hexanoyl-ACP <-> NADP + 4-methyl-3-hydroxy-hexanoyl-ACP in the cytosol. 4-methyl-3-oxo-hexanoyl-ACP:NADP+ oxidoreductase (EC 1.1.1.100), encoded by KQ958155_1_17.
- H+ + NADPH + 6-methyl-3-oxo-octanoyl-ACP <-> NADP + 6-methyl-3-hydroxy-octanoyl-ACP in the cytosol. 6-methyl-3-oxo-octanoyl-ACP:NADP+ oxidoreductase (EC 1.1.1.100), encoded by KQ958155_1_17.
- H+ + NADPH + 8-methyl-3-oxo-decanoyl-ACP <-> NADP + 8-methyl-3-hydroxy-decanoyl-ACP in the cytosol. 8-methyl-3-oxo-decanoyl-ACP:NADP+ oxidoreductase (EC 1.1.1.100), encoded by KQ958155_1_17.
- H+ + NADPH + 10-methyl-3-oxo-dodecanoyl-ACP <-> NADP + 10-methyl-3-hydroxy-dodecanoyl-ACP in the cytosol. 10-methyl-3-oxo-dodecanoyl-ACP:NADP+ oxidoreductase (EC 1.1.1.100), encoded by KQ958155_1_17.
- H+ + NADPH + 12-methyl-3-oxo-tetra-decanoyl-ACP <-> NADP + 12-methyl-3-hydroxy-tetra-decanoyl-ACP in the cytosol. 12-methyl-3-oxo-tetra-decanoyl-ACP:NADP+ oxidoreductase (EC 1.1.1.100), encoded by KQ958155_1_17.
- H+ + NADPH + 14-methyl-3-oxo-hexa-decanoyl-ACP <-> NADP + 14-methyl-3-hydroxy-hexa-decanoyl-ACP in the cytosol. 14-methyl-3-oxo-hexa-decanoyl-ACP:NADP+ oxidoreductase (EC 1.1.1.100), encoded by KQ958155_1_17.
- H+ + NADPH + 5-methyl-3-oxo-hexanoyl-ACP <-> NADP + 5-methyl-3-hydroxy-hexanoyl-ACP in the cytosol. 5-methyl-3-oxo-hexanoyl-ACP:NADP+ oxidoreductase (EC 1.1.1.100), encoded by KQ958155_1_17.
- H+ + NADPH + 7-methyl-3-oxo-octanoyl-ACP <-> NADP + 7-methyl-3-hydroxy-octanoyl-ACP in the cytosol. 7-methyl-3-oxo-octanoyl-ACP:NADP+ oxidoreductase (EC 1.1.1.100), encoded by KQ958155_1_17.
- H+ + NADPH + 9-methyl-3-oxo-decanoyl-ACP <-> NADP + 9-methyl-3-hydroxy-decanoyl-ACP in the cytosol. 9-methyl-3-oxo-decanoyl-ACP:NADP+ oxidoreductase (EC 1.1.1.100), encoded by KQ958155_1_17.
- H+ + NADPH + 11-methyl-3-oxo-dodecanoyl-ACP <-> NADP + 11-methyl-3-hydroxy-dodecanoyl-ACP in the cytosol. 11-methyl-3-oxo-dodecanoyl-ACP:NADP+ oxidoreductase (EC 1.1.1.100), encoded by KQ958155_1_17.
- H+ + NADPH + 13-methyl-3-oxo-tetra-decanoyl-ACP <-> NADP + 13-methyl-3-hydroxy-tetra-decanoyl-ACP in the cytosol. 13-methyl-3-oxo-tetra-decanoyl-ACP:NADP+ oxidoreductase (EC 1.1.1.100), encoded by KQ958155_1_17.
- H+ + NADPH + 15-methyl-3-oxo-hexa-decanoyl-ACP <-> NADP + 15-methyl-3-hydroxy-hexa-decanoyl-ACP in the cytosol. 15-methyl-3-oxo-hexa-decanoyl-ACP:NADP+ oxidoreductase (EC 1.1.1.100), encoded by KQ958155_1_17.
- H+ + NADPH + 4-methyl-3-oxo-pentanoyl-ACP <-> NADP + 4-methyl-3-hydroxy-pentanoyl-ACP in the cytosol. 4-methyl-3-oxo-pentanoyl-ACP:NADP+ oxidoreductase (EC 1.1.1.100), encoded by KQ958155_1_17.
- H+ + NADPH + 6-methyl-3-oxo-heptanoyl-ACP <-> NADP + 6-methyl-3-hydroxy-heptanoyl-ACP in the cytosol. 6-methyl-3-oxo-heptanoyl-ACP:NADP+ oxidoreductase (EC 1.1.1.100), encoded by KQ958155_1_17.
- H+ + NADPH + 8-methyl-3-oxo-nonanoyl-ACP <-> NADP + 8-methyl-3-hydroxy-nonanoyl-ACP in the cytosol. 8-methyl-3-oxo-nonanoyl-ACP:NADP+ oxidoreductase (EC 1.1.1.100), encoded by KQ958155_1_17.
- H+ + NADPH + 10-methyl-3-oxo-undecanoyl-ACP <-> NADP + 10-methyl-3-hydroxy-undecanoyl-ACP in the cytosol. 10-methyl-3-oxo-undecanoyl-ACP:NADP+ oxidoreductase (EC 1.1.1.100), encoded by KQ958155_1_17.
- H+ + NADPH + 12-methyl-3-oxo-tridecanoyl-ACP <-> NADP + 12-methyl-3-hydroxy-tridecanoyl-ACP in the cytosol. 12-methyl-3-oxo-tridecanoyl-ACP:NADP+ oxidoreductase (EC 1.1.1.100), encoded by KQ958155_1_17.
- H+ + NADPH + 14-methyl-3-oxo-pentadecanoyl-ACP <-> NADP + 14-methyl-3-hydroxy-pentadecanoyl-ACP in the cytosol. 14-methyl-3-oxo-pentadecanoyl-ACP:NADP+ oxidoreductase (EC 1.1.1.100), encoded by KQ958155_1_17.
- H+ + NADPH + 3-Oxooctodecanoyl-ACP <-> NADP + 3-Hydroxyoctodecanoyl-ACP in the cytosol. 3-Hydroxyoctodecanoyl-ACP:NADP+ oxidoreductase (EC 1.1.1.100), encoded by KQ958155_1_17.
- H+ + NADPH + 3-oxo-cis-dodec-5-enoyl-[acyl-carrier protein] <-> NADP + (R)-3-hydroxy-cis-dodec-5-enoyl-[acyl-carrier protein] in the cytosol. 3-oxoacyl-[acyl-carrier-protein] reductase (n-C12:1) (EC 1.1.1.100), encoded by KQ958155_1_17.
- H+ + NADPH + 3-oxo-cis-myristol-7-eoyl-[acyl-carrier protein] <-> NADP + (R)-3-hydroxy-cis-myristol-7-eoyl-[acyl-carrier protein] in the cytosol. 3-oxoacyl-[acyl-carrier-protein] reductase (n-C14:1) (EC 1.1.1.100), encoded by KQ958155_1_17.
- H+ + NADPH + 3-oxo-cis-palm-9-eoyl-[acyl-carrier protein] <-> NADP + (R)-3-hydroxy-cis-palm-9-eoyl-[acyl-carrier protein] in the cytosol. 3-oxoacyl-[acyl-carrier-protein] reductase (n-C16:1) (EC 1.1.1.100), encoded by KQ958155_1_17.
- H+ + NADPH + 3-Oxooctadecanoyl-[acyl-carrier protein] <-> NADP + R-3-Hydroxyoctadecanoyl-acyl-carrierprotein- in the cytosol. 3-oxoacyl-[acyl-carrier-protein] reductase (n-C18:0) (EC 1.1.1.100), encoded by KQ958155_1_17.
- H+ + NADPH + 3-oxo-cis-vacc-11-enoyl-[acyl-carrier protein] <-> NADP + (R)-3-hydroxy-cis-vacc-11-enoyl-[acyl-carrier protein] in the cytosol. 3-oxoacyl-[acyl-carrier-protein] reductase (n-C18:1) (EC 1.1.1.100), encoded by KQ958155_1_17.
- H2O + Octadecanoyl-ACP -> H+ + ACP + ocdca in the cytosol. fatty-acyl-ACP hydrolase (EC 3.1.2.14), no gene assigned.
- H2O + Stearoyl-[acyl-carrier protein] -> H+ + ACP + ocdca in the cytosol. RXN-9548 (EC 3.1.2.14), no gene assigned.

Genes: KQ958143_1_30, KQ958145_1_43, KQ958155_1_17, KQ958155_1_14, KQ958155_1_19, KQ958161_1_85, KQ958206_1_32, KQ958209_1_20

Subsystem: anteiso-branched-chain fatty acid biosynthesis